HOT1A3_NCBI_EC_numbers_nogap_model_SEED_model (wosnat/HOT1A3-model): anhydromuropeptides recycling II
Organism: an organism or community that the file does not name
5 reactions and 7 genes.
The model file names no subsystems; reactions are grouped by the subsystem or pathway that their identifiers have in BiGG, VMH, KEGG or MetaCyc, so a group may be only a fragment of its pathway.

- H2O + GlcNAc-1,6-anhMurNAc-L-Ala-gamma-D-Glu-DAP-D-Ala <=> N-acetyl-beta-D-glucosamine(anhydrous)-N-acetylmuramate + L-Ala-gamma-D-Glu-DAP-D-Ala in the cytosol_0. murein hydrolase (EC 3.5.1.28), encoded by ACZ81_RS14670 or ACZ81_RS15335.
- H2O + N-acetyl-beta-D-glucosamine(anhydrous)-N-acetylmuramate => N-Acetyl-beta-D-glucosamine + (2R)-2-{[(1R,2S,3R,4R,5R)-4-acetamido-2-hydroxy-6,8-dioxabicyclo[3.2.1]oct-3-yl]oxy}propanoate in the cytosol_0. RXN0-5226 (EC 3.2.1.52), encoded by ACZ81_RS08140.
- H2O + ATP + (2R)-2-{[(1R,2S,3R,4R,5R)-4-acetamido-2-hydroxy-6,8-dioxabicyclo[3.2.1]oct-3-yl]oxy}propanoate <=> ADP + H+ + 2-acetamido-3-O-[(1R)-1-carboxylatoethyl]-2-deoxy-6-O-phosphonato-beta-D-glucopyranose in the cytosol_0. ATP 1 6 anhydro N acetylmuramate 6 phosphotransferase (EC 2.7.1.170), encoded by ACZ81_RS15415.
- ATP + UDP-MurNAc + L-Ala-D-Glu-meso-A2pm => ADP + Phosphate + H+ + UDP-N-acetylmuramoyl-L-alanyl-D-gamma-glutamyl-meso-2-6-diaminopimelate in the cytosol_0. RXN0-2361 (EC 6.3.2.-), encoded by ACZ81_RS16825 or ACZ81_RS00650.
- ATP + UDP-MurNAc + L-Ala-D-Glu-meso-A2pm <=> ADP + Phosphate + H+ + UDP-N-acetylmuramoyl-L-alanyl-D-gamma-glutamyl-meso-2-6-diaminopimelate in the cytosol_0. rxn41830_c0 (EC 6.3.2.45), encoded by ACZ81_RS00885.

Genes: ACZ81_RS15415, ACZ81_RS14670, ACZ81_RS15335, ACZ81_RS08140, ACZ81_RS16825, ACZ81_RS00650, ACZ81_RS00885